One carbon pool by folate in Gardnerella vaginalis
Subsystem of 2702.151 (emmamglass/bacterialvaginosis_interactions), a genome-scale metabolic model of Gardnerella vaginalis. It holds 14 reactions and 9 genes.
The model file names no subsystems; reactions are grouped by the subsystem or pathway that their identifiers have in BiGG, VMH, KEGG or MetaCyc, so a group may be only a fragment of its pathway.
Identifiers like lpil:LIP_0154 are KEGG genes, often of other species, which seem to stand in for this genome's matching genes.

1. 5-Formyltetrahydrofolate Cyclo-Ligase (rxn32228_c), EC 6.3.3.2
   5-Formyltetrahydrofolate + ATP => ADP + Phosphate + 5-10-Methenyltetrahydrofolate  (cytosol)
   Genes: lpil:LIP_0154

2. Methenyltetrahydrofolate Cyclohydrolase (rxn35246_c), EC 3.5.4.9
   H+ + 10-Formyltetrahydrofolate <=> 5-10-Methenyltetrahydrofolate + H2O  (cytosol)
   Genes: gva:HMPREF0424_0600

3. Methylenetetrahydrofolate Dehydrogenase (Nadp+) (rxn32777_c), EC 1.5.1.5
   NADPH + 5-10-Methenyltetrahydrofolate <=> 5-10-Methylenetetrahydrofolate + NADP  (cytosol)
   Genes: gva:HMPREF0424_0600

4. 5-Methyltetrahydrofolate:Nad+ Oxidoreductase (rxn35346_c), EC 1.5.1.20
   NADH + H+ + 5-10-Methylenetetrahydrofolate <=> 5-Methyltetrahydrofolate + NAD  (cytosol)
   Genes: gva:HMPREF0424_0933

5. 5,10-methylenetetrahydrofolate reductase (FADH)-(NADP) (rxn31870_c), EC 1.5.1.20
   NADPH + H+ + 5-10-Methylenetetrahydrofolate <=> NADP + 5-Methyltetrahydrofolate  (cytosol)
   Genes: gva:HMPREF0424_0933

6. N2-Formyl-N1-(5-phospho-D-ribosyl)glycinamide formyltransferase (rxn35343_c), EC 2.1.2.2
   N-Formyl-GAR + 2 H+ + Tetrahydrofolate <=> H2O + 5-10-Methenyltetrahydrofolate + GAR  (cytosol)
   Genes: gva:HMPREF0424_1029

7. 5,6,7,8-Tetrahydrofolate:Nadp+ Oxidoreductase (rxn12649_c), EC 1.5.1.3
   Folate + 2 NADPH + 2 H+ <=> 2 NADP + Tetrahydrofolate  (cytosol)
   Genes: gva:HMPREF0424_0405

8. 5,6,7,8-tetrahydrofolate:NADP+ oxidoreductase (rxn30104_c), EC 1.5.1.3
   NADP + Tetrahydrofolate <=> NADPH + H+ + Dihydrofolate  (cytosol)
   Genes: gva:HMPREF0424_0405

9. Dihydrofolate:NAD+ oxidoreductase (rxn01601_c), EC 1.5.1.3
   Dihydrofolate + NAD <=> NADH + H+ + Folate  (cytosol)
   Genes: gva:HMPREF0424_0405

10. 5,6,7,8-Tetrahydrofolate:NAD+ oxidoreductase (rxn14120_c), EC 1.5.1.3
   2 NAD + Tetrahydrofolate <=> 2 NADH + 2 H+ + Folate  (cytosol)
   Genes: gva:HMPREF0424_0405

11. Dihydrofolate:NADP+ oxidoreductase (rxn01602_c), EC 1.5.1.3
   NADP + Dihydrofolate <=> NADPH + H+ + Folate  (cytosol)
   Genes: gva:HMPREF0424_0405

12. 5,6,7,8-Tetrahydrofolate:NAD+ oxidoreductase (rxn32434_c), EC 1.5.1.3
   NADH + H+ + Dihydrofolate <=> NAD + Tetrahydrofolate  (cytosol)
   Genes: gva:HMPREF0424_0405

13. Formate--Tetrahydrofolate Ligase (rxn31923_c), EC 6.3.4.3
   ATP + Formate + Tetrahydrofolate <=> ADP + Phosphate + 10-Formyltetrahydrofolate  (cytosol)
   Genes: gva:HMPREF0424_1261

14. 10-Formyltetrahydrofolate:L-methionyl-tRNA N-formyltransferase (rxn30128_c), EC 2.1.2.9
   L-Methionyl-tRNA + 10-Formyltetrahydrofolate <=> N-Formylmethionyl-tRNA + H+ + Tetrahydrofolate  (cytosol)
   Genes: gva:HMPREF0424_0899 or thep:DYI95_004580 or tmr:Tmar_0918